SRR9206218.asm1 (Gibbons-Lab/2021_microbiome_course_data): Purine metabolism
Organism: an organism or community that the file does not name
11 reactions and 6 genes.
The model file names no subsystems; reactions are grouped by the subsystem or pathway that their identifiers have in BiGG, VMH, KEGG or MetaCyc, so a group may be only a fragment of its pathway.

1. DGTP:pyruvate 2-O-phosphotransferase, cytosol (AGPOP), EC 2.7.1.40
   DGDP + H+ + Phosphoenolpyruvate => DGTP + Pyruvate  (cytosol)
   Genes: k141_1321_108

2. Allantoin transport in via proton symport (ALLTNt2r)
   Allantoin [extracellular space] + H+ [extracellular space] => Allantoin [cytosol] + H+ [cytosol]

3. ANTDR
   ATP + Reduced FMN => DATP + FMN C17H19N4O9P + H2O  (cytosol)
   Genes: k141_652_23

4. AP3S
   ADP + ATP + 4 H+ => P1,P3-Bis(5-adenosyl) triphosphate + Diphosphate  (cytosol)
   Genes: k141_984_70

5. TPHAP
   H2O + P1,P3-Bis(5-adenosyl) triphosphate => ADP + AMP + 5 H+  (cytosol)

6. ATAH_1
   Allantoate + H2O <=> (-)-Ureidoglycolate + Urea  (cytosol)

7. Deoxyguanosine kinase (DGNSK), EC 2.7.1.113, 2.7.1.145, 2.7.1.74
   ATP + Deoxyguanosine => ADP + DGMP + H+  (cytosol)
   Genes: k141_1182_46 or k141_1254_41

8. GDPDPKE
   ATP + GTP + 6 H+ => AMP + PppGpp  (cytosol)
   Genes: k141_1133_44

9. PPGPPDPE
   H2O + PppGpp => GTP + 7 H+ + Diphosphate  (cytosol)
   Genes: k141_1133_44

10. RNTR2_2
   Reduced FMN + GTP => DGTP + FMN C17H19N4O9P + H2O  (cytosol)
   Genes: k141_652_23

11. DATP:pyruvate O2-phosphotransferase Purine metabolism EC:2.7.1.40 (r0280)
   DADP + H+ + Phosphoenolpyruvate => DATP + Pyruvate  (cytosol)
   Genes: k141_1321_108

Genes: k141_1321_108, k141_652_23, k141_984_70, k141_1182_46, k141_1254_41, k141_1133_44